refData_noConstraints (opencobra/cobratoolbox): Heme degradation
Organism: Homo sapiens
3 reactions and 5 genes.

- 3 O2 + 5 proton + 3 Nicotinamide adenine dinucleotide phosphate - reduced + Protoheme => 3 Water + 3 Nicotinamide adenine dinucleotide phosphate + biliverdin(2-) + carbon monoxide + Fe2+ in the cytosol. Heme oxygenase 1 (EC 1.14.99.3), encoded by (HMOX1) or (HMOX2). PMID 16356137. TDV (4/28/2004) There are conflicting data on how many moles of NADPH consumed per mole of Biliverdine (Tenhunen 1969, Ryter, 2000). Heme oxygenase is a well known enzyme
- proton + Nicotinamide adenine dinucleotide phosphate - reduced + biliverdin(2-) => Nicotinamide adenine dinucleotide phosphate + bilirubin(2-) in the cytosol. Nad(p)h biliverdin reductase (EC 1.3.1.24), encoded by (BLVRB) or (BLVRA). PMID 12456881, 7656592, 8117274.
- mono(glucosyluronic acid)bilirubin(2-) + UDP-D-glucuronate => bis(beta-glucosyluronate)bilirubin + UDP in the endoplasmic reticulum. bilirubin di-glucuronide production, encoded by UGT1A8. PMID 6806320, 19880533. production of bilirubin-di-glucuronide in the enterocyte. It is then released into the lumen. Closed in the default model.